One subsystem of AGORA2 Fusobacterium nucleatum subsp animalis 7 1, a genome-scale metabolic model of Fusobacterium nucleatum subsp animalis 7 1, version 2.01: 7 reactions and 7 genes.

1. N-Acetylglucosamine-6-Phosphate Deacetylase, EC 3.5.1.25
   N-acetyl-D-glucosamine 6-phosphate(2-) + H2O → Acetate + D-Glucosamine 6-phosphate  (cytosol)
   Genes: 457405.3.peg.780
   Rhea 22939; KEGG R02059; MetaNetX MNXR95528

2. Glucosamine-6-Phosphate Deaminase, EC 3.5.99.6
   D-Glucosamine 6-phosphate + H2O → D-Fructose 6-phosphate + Ammonium  (cytosol)
   Genes: 457405.3.peg.470
   Rhea 12175; KEGG R00765; MetaNetX MNXR99905

3. Glutamine-Fructose-6-Phosphate Transaminase, EC 2.6.1.16
   D-Fructose 6-phosphate + L-glutamine → D-Glucosamine 6-phosphate + L-glutamate  (cytosol)
   Genes: 457405.1.1463.peg
   MetaNetX MNXR100107

4. UDP-N-Acetylglucosamine Diphosphorylase, EC 2.7.7.23
   N-Acetyl-D-glucosamine 1-phosphate + H+ + UTP → Diphosphate + UDP-N-acetyl-alpha-D-glucosamine(2-)  (cytosol)
   Genes: 457405.1.2035_5_4.peg
   MetaNetX MNXR105033

5. UDP-N-Acetylglucosamine 4-Epimerase, EC 5.1.3.7
   UDP-N-acetyl-alpha-D-glucosamine(2-) ⇌ UDP-N-acetyl-D-galactosamine(2-)  (cytosol)
   Genes: 457405.3.peg.2299
   MetaNetX MNXR55978

6. UDP-N-acetylglucosamine acyltransferase, EC 2.3.1.129
   (R)-3-Hydroxytetradecanoyl-[acyl-carrier protein] + UDP-N-acetyl-alpha-D-glucosamine(2-) ⇌ acyl carrier protein + UDP-3-O-(3-hydroxytetradecanoyl)-N-acetylglucosamine  (cytosol)
   Genes: 457405.3.peg.794
   MetaNetX MNXR38095

7. UDP-N-acetylglucosamine 1-carboxyvinyltransferase (EC 2.5.1.7)
   Phosphoenolpyruvate + UDP-N-acetyl-alpha-D-glucosamine(2-) ⇌ phosphate + UDP-N-acetyl-3-O-(1-carboxyvinyl)-D-glucosamine  (cytosol)
   Genes: 457405.3.peg.1695
   MetaNetX MNXR55980

Subsystem: Aminosugar metabolism